CP022562 (sDiegoMart/coralme): Vitamins and Cofactor Biosynthesis
Organism: an organism or community that the file does not name
3 reactions and 4 genes.
The model file names no subsystems; reactions are grouped by the subsystem or pathway that their identifiers have in BiGG, VMH, KEGG or MetaCyc, so a group may be only a fragment of its pathway.

1. Phosphopantothenate-cysteine ligase, EC 6.3.2.5, 4.1.1.36
   L-Cysteine + CTP + D-4'-Phosphopantothenate => Phosphate + H+ + N-((R)-4-Phosphopantothenoyl)-L-cysteine + CDP  (cytosol)
   Genes: G_PA14_70240 [CHR29_27285]
   MetaNetX MNXR103118

2. Cob(II)yrinic acid a,c-diamide reductase, EC 1.13.11.79
   NADH + 2 Cob(II)yrinate a,c diamide => H+ + NAD+ + 2 Cob(I)yrinate a,c diamide  (cytosol)
   Genes: G_PA14_47750 [CHR29_06435]
   MetaNetX MNXR96983

3. Adenosylcobinamide-phosphate synthase, EC 6.3.1.10
   ATP + 1-Aminopropan-2-ol + Adenosylcobyric acid => ADP + Phosphate + H+ + Adenosyl cobinamide  (cytosol)
   Genes: G_PA14_47720 [CHR29_06445] and G_PA14_47730 [CHR29_06440]
   KEGG R07302; MetaNetX MNXR95438

Genes: G_PA14_70240, G_PA14_47750, G_PA14_47720, G_PA14_47730